AGORA2 Streptococcus agalactiae GB00864: Fatty acid oxidation
Organism: Streptococcus agalactiae GB00864
11 reactions and 11 genes.

- Acetyl-CoA + Butanoyl-CoA <=> 3-Oxohexanoyl-CoA + CoA in the cytosol. acetyl-CoA C-acyltransferase (butanoyl-CoA) (r) (EC 2.3.1.16), encoded by SAG0340_RS118665 or (WP_000796097.1 or SAG0340_RS118665).
- Acetyl-CoA + Hexanoyl-CoA (n-C6:0CoA) <=> 3-Oxooctanoyl-CoA + CoA in the cytosol. acetyl-CoA C-acyltransferase (hexanoyl-CoA) (r) (EC 2.3.1.16), encoded by SAG0340_RS118665.
- Acetyl-CoA + Octanoyl-CoA (n-C8:0CoA) <=> 3-Oxodecanoyl-CoA + CoA in the cytosol. acetyl-CoA C-acyltransferase (octanoyl-CoA) (r) (EC 2.3.1.16), encoded by SAG0340_RS118665.
- Acetyl-CoA + Decanoyl-CoA (n-C10:0CoA) <=> 3-Oxododecanoyl-CoA + CoA in the cytosol. acetyl-CoA C-acyltransferase (decanoyl-CoA) (r) (EC 2.3.1.16), encoded by SAG0340_RS118665.
- Acetyl-CoA + Dodecanoyl-CoA (n-C12:0CoA) <=> 3-Oxotetradecanoyl-CoA + CoA in the cytosol. acetyl-CoA C-acyltransferase (dodecanoyl-CoA) (r) (EC 2.3.1.16), encoded by SAG0340_RS118665.
- Acetyl-CoA + Tetradecanoyl-CoA (n-C14:0CoA) <=> 3-oxopalmitoyl-CoA(4-) + CoA in the cytosol. acetyl-CoA C-acyltransferase (tetradecanoyl-CoA) (r) (EC 2.3.1.16), encoded by SAG0340_RS118665.
- acyl carrier protein + Acetyl-CoA <=> Acetyl-ACP + CoA in the cytosol. Acetyl Coenzyme A Acp Transacylase (EC 2.3.1.38), encoded by SAG0340_RS113335 and (SAG0340_RS118375 or SAG0340_RS113310).
- (S)-3-Hydroxyacyl-CoA + NAD+ <=> 3-Oxoacyl-CoA + H+ + NADH in the cytosol. (3S)-3-Hydroxyacyl-CoA:NAD+ oxidoreductase, encoded by SAG0340_RS119305.
- 3-Hydroxybutanoyl-CoA + NADP+ <=> Acetoacetyl-CoA + 2 H+ + NADPH in the cytosol. (S)-3-Hydroxybutanoyl-CoA:NADP+ oxidoreductase, encoded by SAG0340_RS119305 or WP_000153116.1.
- acyl carrier protein + Malonyl-CoA <=> CoA + Malonyl-[acyl-carrier protein] in the cytosol. Malonyl Coenzyme A-Acp Transacylase (EC 2.3.1.85), encoded by SAG0340_RS113320 or fabD [WP_001044779.1].
- O2 + Palmitoyl-CoA (n-C16:0CoA) + All-trans-Retinol => Retinyl Palmitate + CoA + H2O in the cytosol. Palmitoyl-CoA:retinol O-acyltransferase, encoded by WP_032455489.1 or SAG0340_RS111295.

Genes: SAG0340_RS118665, WP_000796097.1, SAG0340_RS113335, SAG0340_RS118375, SAG0340_RS113310, SAG0340_RS119305, WP_000153116.1, SAG0340_RS113320, fabD, WP_032455489.1, SAG0340_RS111295